Propanoate metabolism in an organism or community that the file does not name
Subsystem of bin33.mdl (vicru93/Community-scale-metabolic-modelling-in-AD), a genome-scale metabolic model of an organism or community that the file does not name. It holds 4 reactions and 8 genes.
The model file names no subsystems; reactions are grouped by the subsystem or pathway that their identifiers have in BiGG, VMH, KEGG or MetaCyc, so a group may be only a fragment of its pathway.

1. glycerone-phosphate phosphate-lyase (methylglyoxal-forming), EC 4.2.3.3
   Glycerone-phosphate → Phosphate + 2-Oxopropanal  (cytosol)
   Genes: bin33_SPAdes_re-assembly_contigs.fa_assembly.RAST.CDS.115_mRNA and bin33_SPAdes_re-assembly_contigs.fa_assembly.RAST.CDS.115

2. aldose reductase (methylglyoxal), EC 1.1.1.-
   NADPH + H+ + 2-Oxopropanal ⇌ NADP + Acetol  (cytosol)
   Genes: bin33_SPAdes_re-assembly_contigs.fa_assembly.RAST.CDS.750_mRNA and bin33_SPAdes_re-assembly_contigs.fa_assembly.RAST.CDS.750

3. Propane-1,3-diol:NAD+ 1-oxidoreductase, EC 1.1.1.1, 1.1.1.202
   NADH + H+ + Propanal ⇌ NAD + Optal  (cytosol)
   Genes: bin33_SPAdes_re-assembly_contigs.fa_assembly.RAST.CDS.905 and bin33_SPAdes_re-assembly_contigs.fa_assembly.RAST.CDS.905_mRNA

4. 2-oxobutanoate:ferredoxin 2-oxidoreductase (CoA-propanoylating), EC 1.2.7.1, 1.2.7.2
   CoA + 2-Oxobutyrate + 2 Oxidizedferredoxin → CO2 + H+ + Propionyl-CoA + 2 Reducedferredoxin  (cytosol)
   Genes: bin33_SPAdes_re-assembly_contigs.fa_assembly.RAST.CDS.356 and bin33_SPAdes_re-assembly_contigs.fa_assembly.RAST.CDS.356_mRNA